One subsystem of 120959.22 (emmamglass/ProbioticsAndWomensHealth), a genome-scale metabolic model of Mycobacterium kubicae: 5 reactions and 13 genes.
The model file names no subsystems; reactions are grouped by the subsystem or pathway that their identifiers have in BiGG, VMH, KEGG or MetaCyc, so a group may be only a fragment of its pathway.
Identifiers like amd:AMED_4225 are KEGG genes, often of other species, which seem to stand in for this genome's matching genes.

reaction | equation | compartment | EC | gene rule | PMID
Acrylamidase | Acrylamide + H2O → NH3 + Acrylate | cytosol | 3.5.1.4 | amd:AMED_4225 or mpa:MAP_2143 or lagg:B0E33_10030 or mkn:MKAN_06715 or mhad:B586_15220 | -
rxn03799 | Acrylate + Acetyl-CoA ⇌ Acetate + Acrylyl-CoA | cytosol | 2.8.3.12 | mkn:MKAN_11940 or sini:GT972_08450 | -
rxn03704 | 3-Vinylcatechol + O2 → H+ + 2-Hydroxy-6-oxoocta-2,4,7-trienoate | cytosol | 1.13.11.2 | ppz:H045_07765 or fam:OYT1_ch0909 | -
2-Hydroxy-6-oxoocta-2,4,7-trienoate formylhydrolase | 2-Hydroxy-6-oxoocta-2,4,7-trienoate + H2O → Oxopent-4-enoate + H+ + Acrylate | cytosol | 3.7.1.9 | fla:SY85_23985 or hch:HCH_03715 or mia:OCU_07410 | -
NIT2 (NITRILASE 2) | NH3 + PACT → Benzyl cyanide + 2 H2O + H+ | cytosol | 3.5.5.1 | mmal:CKJ54_19180 | -

Subsystem: Styrene degradation